AGORA2 Escherichia coli O104 H4 str 11 02033 1: genome-scale metabolic model of Escherichia coli O104 H4 str 11 02033 1 (version 2.01)
AGORA2 reconstructs the metabolism of human-associated microbes: drafts from KBase/ModelSEED refined with the DEMETER pipeline (Heinken et al. 2023, PMID 36658342).

The model has 3625 reactions, 3139 metabolites and 1396 genes. Metabolites by compartment: cytosol 2015, extracellular space 562, periplasm 562.

Subsystems (reactions, genes):
- Transport, periplasmatic: 1159, 0
- Exchange/demand reaction: 582, 115
- Glycerophospholipid metabolism: 205, 76
- Drug metabolism: 185, 4
- Fatty acid synthesis: 132, 11
- Nucleotide interconversion: 86, 74
- Arginine and proline metabolism: 44, 65
- Reactions with no subsystem: 41, 20
- Cell wall biosynthesis: 39, 36
- Glycolysis/gluconeogenesis: 38, 70
- Pyruvate metabolism: 35, 71
- Xenobiotics metabolism: 34, 43
- Pentose and glucuronate interconversions: 33, 48
- Phenylalanine metabolism: 33, 40
- Fructose and mannose metabolism: 33, 53
- Valine, leucine, and isoleucine metabolism: 32, 38
- Pentose phosphate pathway: 32, 44
- Lipopolysaccharide biosynthesis: 31, 32
- Methionine and cysteine metabolism: 30, 42
- Ubiquinone and other terpenoid-quinone biosynthesis: 29, 18
- Folate metabolism: 29, 36
- Citric acid cycle: 26, 38
- Starch and sucrose metabolism: 25, 29
- Flavonoid, isoflavonoid, and polyphenol metabolism: 24, 22
- Glycine, serine, alanine, and threonine metabolism: 23, 44
- Pyrimidine synthesis: 23, 22
- Lysine metabolism: 21, 23
- Fatty acid oxidation: 21, 22
- Vitamin B12 metabolism: 21, 14
- Glyoxylate and dicarboxylate metabolism: 20, 41
- Aminosugar metabolism: 20, 36
- NAD metabolism: 20, 27
- Terpenoid backbone biosynthesis: 20, 16
- Biotin metabolism: 19, 12
- Tryptophan metabolism: 18, 28
- Peptide metabolism: 18, 10
- Propanoate metabolism: 17, 30
- Purine catabolism: 17, 25
- Galactose metabolism: 17, 23
- Pyrimidine catabolism: 16, 20
- Histidine metabolism: 16, 18
- Vitamin B6 metabolism: 15, 19
- Miscellaneous: 15, 32
- Thiamine metabolism: 15, 23
- Vitamin B2 metabolism: 14, 18
- CoA synthesis: 13, 11
- Glutamate metabolism: 13, 23
- Sulfur metabolism: 13, 21
- Purine synthesis: 13, 13
- Sphingolipid metabolism: 13, 7
- Glutathione metabolism: 12, 24
- Alanine and aspartate metabolism: 12, 17
- Inositol phosphate metabolism: 11, 10
- Tyrosine metabolism: 9, 21
- Butanoate metabolism: 9, 8
- Urea cycle: 9, 20
- Heme synthesis: 9, 10
- Ascorbate and aldarate metabolism: 8, 10
- Beta-alanine metabolism: 8, 19
- N-glycan degradation: 7, 7
- Nitrogen metabolism: 7, 6
- Bile acid metabolism: 6, 2
- Plant polysaccharide degradation: 6, 6
- Nucleotide sugar metabolism: 6, 11
- Others: 6, 8
- Vitamin A metabolism: 6, 15
- Methane metabolism: 5, 6
- O-glycan degradation: 5, 3
- Unassigned: 5, 9
- Aminobenzoate degradation: 4, 5
- Nucleotide salvage pathway: 4, 6
- Phenylpropanoid biosynthesis: 4, 2
- Cholesterol metabolism: 4, 4
- Squalene and cholesterol synthesis: 4, 9
- Geraniol degradation: 4, 9
- Zeatin biosynthesis: 3, 4
- Fluorobenzoate degradation: 3, 1
- Benzoate degradation: 3, 2
- Steroid metabolism: 3, 5
- Tetrahydrobiopterin metabolism: 3, 2
- Fatty acid biosynthesis: 3, 2
- Selenoamino acid metabolism: 3, 5
- ROS detoxification: 3, 9
- Toluene degradation: 2, 3
- Atrazine degradation: 2, 2
- Oxidative phosphorylation: 2, 3
- Biosynthesis of siderophore group nonribosomal peptides: 2, 3
- Polyketide sugar unit biosynthesis: 2, 1
- Nicotine degradation: 2, 2
- Primary amine metabolism: 2, 2
- Diterpenoid biosynthesis: 2, 1
- tRNA Charging: 2, 3
- Bile acid synthesis: 2, 12
- Taurine and hypotaurine metabolism: 2, 7
- Histone phosphorylation: 2, 5
- Limonene and pinene degradation: 2, 3
- Naphthalene degradation: 2, 2
- CoA catabolism: 2, 3
- Carbon fixation pathways in prokaryotes: 1, 4
- Glycine, serine and threonine metabolism: 1, 1
- Ether lipid metabolism: 1, 1
- Transport, extracellular: 1, 0
- C5-branched dibasic acid metabolism: 1, 2
- Heparan sulfate degradation: 1, 2
- Glycosphingolipid metabolism: 1, 1
- Arachidonic acid metabolism: 1, 2
- D-Arginine and D-ornithine metabolism: 1, 2
- Cyanoamino acid metabolism: 1, 3
- Lipoate metabolism: 1, 2
- Carbon fixation in photosynthetic organisms: 1, 1
- Isoquinoline alkaloid biosynthesis: 1, 1